# Ether lipid metabolism - Yersinia pestis Harbin35
KEGG pathway ypj00565
Organism: Yersinia pestis Harbin35 (Prokaryotes > Bacteria > Enterobacteria > Yersinia)
Projected from a reference pathway through KEGG orthologs, so not all of it need apply to this organism.
Class: Metabolism > Lipid metabolism

[Reactions]
- O-1-Alk-1-enyl-2-acyl-sn-glycero-3-phosphoethanolamine => 1-(1-Alkenyl)-sn-glycero-3-phosphoethanolamine. O-1-Alk-1-enyl-2-acyl-sn-glycero-3-phosphoethanolamine + H2O <=> 1-(1-Alkenyl)-sn-glycero-3-phosphoethanolamine + Carboxylate (R07379, EC 3.1.1.4). Catalysed by phospholipase A1/A2: pldA (CH55_3181).
- 1-Radyl-2-acyl-sn-glycero-3-phosphocholine => 1-Organyl-2-lyso-sn-glycero-3-phosphocholine. 1-Radyl-2-acyl-sn-glycero-3-phosphocholine + H2O <=> 1-Organyl-2-lyso-sn-glycero-3-phosphocholine + Carboxylate (R07387, EC 3.1.1.4). Catalysed by phospholipase A1/A2: pldA.
